One subsystem of Path2Models BMID000000141382, a genome-scale metabolic model of Corynebacterium urealyticum (strain ATCC 43042 / DSM 7109): 3 reactions and 3 genes.
The model assigns no subsystems; reactions are grouped by the KEGG pathway of their KEGG reaction, so a group may be only a fragment of its pathway. Arrows are two-way because the pipeline did not curate directions.

1. Aldehyde:NAD+ oxidoreductase, EC 1.2.1.3
   H2O + perillyl aldehyde + NAD(+) <-> 2 H(+) + NADH(2-) + perillate  (intracellular)
   Genes: cur_1813

2. trans-2-Methyl-5-isopropylhexa-2,5-dienoyl-CoA hydro-lyase, EC 4.2.1.17
   3-Hydroxy-2,6-dimethyl-5-methylene-heptanoyl-CoA <-> trans-2-Methyl-5-isopropylhexa-2,5-dienoyl-CoA + H2O  (intracellular)
   Genes: cur_0178 or cur_1548

3. cis-2-Methyl-5-isopropylhexa-2,5-dienoyl-CoA hydro-lyase, EC 4.2.1.17
   3-Hydroxy-2,6-dimethyl-5-methylene-heptanoyl-CoA <-> cis-2-Methyl-5-isopropylhexa-2,5-dienoyl-CoA + H2O  (intracellular)
   Genes: cur_0178 or cur_1548

Genes: cur_1813, cur_0178, cur_1548

Subsystem: Limonene and pinene degradation